Pathway: Atrazine degradation - Agaricus bisporus var. bisporus H97
KEGG pathway abv00791
Organism: Agaricus bisporus var. bisporus H97 (Eukaryotes > Fungi > Basidiomycetes > Agaricomycetes)
Genes are placed on KEGG's reference pathway by orthology. The organism may not use every step.
Class: Metabolism > Xenobiotics biodegradation and metabolism

Reactions
* Urea => CO2. Urea + H2O <=> CO2 + 2 Ammonia (R00131, EC 3.5.1.5). Catalysed by urease: AGABI2DRAFT_183828 (AGABI2DRAFT183828).
* Urea => Urea-1-carboxylate. ATP + Urea + HCO3- <=> ADP + Orthophosphate + Urea-1-carboxylate (R00774, EC 6.3.4.6). Catalysed by urea/guanidine carboxylase: AGABI2DRAFT_212287 (AGABI2DRAFT212287).
* Urea => HCO3-. Urea + 2 H2O <=> HCO3- + 2 Ammonia (R13420, EC 3.5.1.5). Catalysed by urease: AGABI2DRAFT_183828.
* ATP + Guanidine + HCO3- <=> ADP + Orthophosphate + Carboxyguanidine (R13626, EC 6.3.4.26). Catalysed by urea/guanidine carboxylase: AGABI2DRAFT_212287.
